Cardiolipin Biosynthesis CL(10:0/11:0/i-17:0/18:2(9Z,11Z)) (SMP0176357, PW178049)

Organism: Homo sapiens
Category: Metabolic

Summary
Cardiolipin (CL) is an important component of the inner mitochondrial membrane where it constitutes about 20% of the total lipid composition. It is essential for the optimal function of numerous enzymes that are involved in mitochondrial energy metabolism (Wikipedia). Cardiolipin biosynthesis occurs mainly in the mitochondria, but there also exists an alternative synthesis route for CDP-diacylglycerol that takes place in the endoplasmic reticulum. This second route may supplement this pathway. All membrane-localized enzymes are coloured dark green in the image. First, dihydroxyacetone phosphate (or glycerone phosphate) from glycolysis is used by the cytosolic enzyme glycerol-3-phosphate dehydrogenase [NAD(+)] to synthesize sn-glycerol 3-phosphate. Second, the mitochondrial outer membrane enzyme glycerol-3-phosphate acyltransferase esterifies an acyl-group to the sn-1 position of sn-glycerol 3-phosphate to form 1-acyl-sn-glycerol 3-phosphate (lysophosphatidic acid or LPA). Third, the enzyme 1-acyl-sn-glycerol-3-phosphate acyltransferase converts LPA into phosphatidic acid (PA or 1,2-diacyl-sn-glycerol 3-phosphate) by esterifying an acyl-group to the sn-2 position of the glycerol backbone. PA is then transferred to the inner mitochondrial membrane to continue cardiolipin synthesis. Fourth, magnesium-dependent phosphatidate cytidylyltransferase catalyzes the conversion of PA into CDP-diacylglycerol. Fifth, CDP-diacylglycerol--glycerol-3-phosphate 3-phosphatidyltransferase synthesizes phosphatidylglycerophosphate (PGP). Sixth, phosphatidylglycerophosphatase and protein-tyrosine phosphatase dephosphorylates PGP to form phosphatidylglycerol (PG). Last, cardiolipin synthase catalyzes the synthesis of cardiolipin by transferring a phosphatidyl group from a second CDP-diacylglycerol to PG. It requires a divalent metal cation cofactor.

Reactions among these elements
1. Dihydroxyacetone phosphate + NADH => Glycerol 3-phosphate + NAD; enzyme: Glycerol-3-phosphate dehydrogenase [NAD(+)], cytoplasmic (GPD1)
2. Decanoyl-CoA + Glycerol 3-phosphate => Coenzyme A + LysoPA(10:0/0:0); enzyme: Glycerol-3-phosphate acyltransferase (GPAM), glycerol-3-phosphate acyltransferase

Proteins
Glycerol-3-phosphate dehydrogenase [NAD(+)], cytoplasmic (GPD1, P21695); 1-Acyl-sn-glycerol-3-phosphate acyltransferase epsilon (AGPAT5, Q9NUQ2); Phosphatidate cytidylyltransferase 2 (CDS2, O95674); CDP-diacylglycerol--glycerol-3-phosphate 3-phosphatidyltransferase, mitochondrial (PGS1, Q32NB8); Phosphatidylglycerophosphatase and protein-tyrosine phosphatase 1 (PTPMT1, Q8WUK0); Cardiolipin synthase (CRLS1, Q9UJA2); Glycerol-3-phosphate acyltransferase

Genes in the diagram
GPAM

Metabolites
CDP-DG(i-17:0/18:2(9Z,11Z)); Coenzyme A; Cytidine monophosphate; Cytidine triphosphate; Decanoyl-CoA; Dihydroxyacetone phosphate; Glycerol 3-phosphate; Hydrogen Ion; LysoPA(10:0/0:0); NAD; NADH; PG(16:0/16:0); Phosphate; Pyrophosphate; Undecanoyl-CoA; Water

References
PMID 16678169, PMID 21173190, PMID 22409430, PMID 16460752, PMID 24549054, PMID 7772607, PMID 14702039, PMID 17974005